One subsystem of YL27 (AGStecher/OMM12-Resource), a genome-scale metabolic model of an organism or community that the file does not name: 5 reactions and 4 genes.

reaction | equation | compartment | EC | gene rule | PMID
(S)-malate:NAD+ oxidoreductase (decarboxylating) | NAD + L-Malate -> CO2 + Pyruvate + NADH | cytosol | 1.1.1.38 | QQR08010_1 | -
oxaloacetate carboxy-lyase (pyruvate-forming) | H+ + Oxaloacetate -> CO2 + Pyruvate | cytosol | 1.1.1.40 | (QQR09983_1 and QQR10397_1) or QQR08010_1 | -
Acetate:CoA ligase (AMP-forming) | ATP + CoA + Acetate -> H+ + AMP + PPi + Acetyl-CoA | cytosol | 6.2.1.1 | QQR07980_1 | -
ATP:acetate adenylyltransferase | ATP + Acetate -> PPi + Acetyl adenylate | cytosol | 6.2.1.1 | QQR07980_1 | -
acetyl adenylate:CoA acetyltransferase | CoA + Acetyl adenylate -> H+ + AMP + Acetyl-CoA | cytosol | 6.2.1.1 | QQR07980_1 | -

Subsystem: chitin degradation to ethanol